Starch and sucrose metabolism in Streptococcus pneumoniae GA40410
Subsystem of AGORA2 Streptococcus pneumoniae GA40410, a genome-scale metabolic model of Streptococcus pneumoniae GA40410, version 2.01. It holds 20 reactions and 8 genes.

1. Amylomaltase (maltotriose), EC 2.4.1.25
   Maltose + maltotriose -> D-glucose + Maltotetraose  (cytosol)
   Genes: CN43_RS13405

2. beta-glucosidase (methyl-alpha-D-glucoside), EC 3.2.1.21
   H2O + alpha-Methyl-D-glucoside <-> D-glucose + methanol  (cytosol)
   Genes: CN43_RS12875 or CN43_RS04705

3. beta-glucosidase, EC 3.2.1.21
   H2O + beta-Methylglucoside <-> D-glucose + methanol  (cytosol)
   Genes: CN43_RS04705 or CN43_RS12875

4. Amylomaltase (maltotetraose), EC 2.4.1.25
   Maltose + Maltotetraose -> D-glucose + maltopentaose  (cytosol)
   Genes: CN43_RS13405

5. Amylomaltase (maltopentaose), EC 2.4.1.25
   Maltose + maltopentaose -> D-glucose + Maltohexaose  (cytosol)
   Genes: CN43_RS13405

6. Amylomaltase (maltohexaose), EC 2.4.1.25
   Maltose + Maltohexaose -> D-glucose + maltoheptaose  (cytosol)
   Genes: CN43_RS13405

7. Maltodextrin phosphorylase (maltoheptaose), EC 2.4.1.1
   maltoheptaose + phosphate <-> D-Glucose 1-phosphate + Maltohexaose  (cytosol)
   Genes: CN43_RS13400

8. Maltodextrin phosphorylase (maltopentaose), EC 2.4.1.1
   maltopentaose + phosphate <-> D-Glucose 1-phosphate + Maltotetraose  (cytosol)
   Genes: CN43_RS13400

9. Maltodextrin phosphorylase (maltohexaose), EC 2.4.1.1
   Maltohexaose + phosphate <-> D-Glucose 1-phosphate + maltopentaose  (cytosol)
   Genes: CN43_RS13400

10. Alpha-Amylase, Extracellular (Glygn2 -> Glygn4)
   glycogen, structure 2 (glycogenin-1,6-{7[1,4-Glc], 4[1,4-Glc]}) + 8 H2O -> 8 D-glucose + glycogen, structure 4 (glycogenin-1,6-{2[1,4-Glc], [1,4-Glc]})  (extracellular space)

11. Oligo-1, 6-Glucosidase (Glygn4 -> Glygn5), Extracellular
   glycogen, structure 4 (glycogenin-1,6-{2[1,4-Glc], [1,4-Glc]}) + H2O -> D-glucose + glycogen, structure 5 (glycogenin-2[1,4-Glc])  (extracellular space)

12. Glucoamylase, Extracellular (Glygn5 -> Malt)
   glycogen, structure 5 (glycogenin-2[1,4-Glc]) + H2O -> Tyr-194 of apo-glycogenin protein (primer for glycogen synthesis) + Maltose  (extracellular space)

13. 1,4-beta-D-Glucan glucohydrolase, EC 3.2.1.21
   cellobiose + H2O -> 2 D-glucose  (cytosol)
   Genes: CN43_RS04705 or CN43_RS12875

14. beta-fructofuranosidase, EC 3.2.1.26
   H2O + Sucrose 6-phosphate -> D-Fructose + D-Glucose 6-phosphate  (cytosol)

15. glycogen synthase (ADPGlc), EC 2.4.1.21
   ADP alpha-D-glucoside(2-) -> ADP + Glycogen + H+  (cytosol)
   Genes: CN43_RS08210

16. glycogen phosphorylase
   Glycogen + phosphate -> D-Glucose 1-phosphate  (cytosol)
   Genes: CN43_RS13400

17. Alpha-Glucosidase, EC 3.2.1.20
   H2O + Maltose -> 2 D-glucose  (cytosol)
   Genes: CN43_RS04870

18. maltose-6-phosphate hydrolase, EC 3.2.1.122
   H2O + Maltose 6-phosphate -> D-Glucose 6-phosphate + D-glucose  (cytosol)

19. maltose O-acetyltransferase, EC 2.3.1.79
   Acetyl-CoA + Maltose <-> Acetyl-maltose + CoA  (cytosol)
   Genes: CN43_RS11470

20. trehalose-6-phosphate hydrolase, EC 3.2.1.93
   H2O + alpha,alpha-Trehalose 6-phosphate -> D-Glucose 6-phosphate + D-glucose  (cytosol)
   Genes: CN43_RS12045

Genes: CN43_RS13405, CN43_RS04705, CN43_RS12875, CN43_RS13400, CN43_RS08210, CN43_RS04870, CN43_RS11470, CN43_RS12045